699036.5 (emmamglass/PATHGENN): Alanine, aspartate and glutamate metabolism
Organism: Clostridioides difficile CF5
21 reactions and 40 genes.
The model file names no subsystems; reactions are grouped by the subsystem or pathway that their identifiers have in BiGG, VMH, KEGG or MetaCyc, so a group may be only a fragment of its pathway.
Identifiers like pdc:CDIF630_03000 are KEGG genes, often of other species, which seem to stand in for this genome's matching genes.

- 2-Oxosuccinamate + H2O <=> NH3 + Oxaloacetate in the cytosol. 2-Oxosuccinamate amidohydrolase (EC 3.5.1.-, 3.5.1.3), encoded by pdc:CDIF630_03000 or pdc:CDIF630_00615.
- 2-Oxoglutarate + L-Aspartate <=> Oxaloacetate + L-Glutamate in the cytosol. 2-oxoglutarate-glutamate aminotransferase (EC 2.6.1.1), encoded by cdf:CD630_01070 or cdf:CD630_13390 or pdc:CDIF630_03092.
- GABA + 2-Oxoglutarate <=> 4-Oxobutanoate + L-Glutamate in the cytosol. Gaba Transaminase (EC 2.6.1.19), encoded by cdf:CD630_21580.
- H2O + NAD + L-Glutamate <=> NADH + NH3 + 2-Oxoglutarate + H+ in the cytosol. L-Glutamate:NAD+ oxidoreductase (deaminating) (EC 1.4.1.2, 1.4.1.3, 1.4.1.4), encoded by cdf:CD630_01790.
- NADP + 2 L-Glutamate <=> NADPH + 2-Oxoglutarate + L-Glutamine + H+ in the cytosol. GOGAT (EC 1.4.1.13), encoded by cdf:CD630_15370 or sva:SVA_2724 or phx:KGNDJEFE_01414 or rev:HUE57_11660.
- H2O + NADP + L-Glutamate <=> NADPH + NH3 + 2-Oxoglutarate + H+ in the cytosol. Glutamate Dehydrogenase 2 (EC 1.4.1.3, 1.4.1.4), encoded by cdf:CD630_15370 or mbj:KQ51_01037 or sva:SVA_2724 or phx:KGNDJEFE_01414 or rev:HUE57_11660.
- 2-Oxoglutaramate + H2O <=> NH3 + 2-Oxoglutarate in the cytosol. 2-Oxoglutaramate amidohydrolase (EC 3.5.1.-, 3.5.1.111, 3.5.1.3), encoded by pdc:CDIF630_03000 or pdc:CDIF630_00615.
- H2O + L-Glutamine => NH3 + L-Glutamate in the cytosol. GLUN (EC 3.5.1.2, 3.5.1.38, 6.3.5.4), encoded by cdf:CD630_35900 or cdf:CD630_05580 or hht:F506_08165 or cdf:CD630_35890 or cdf:CD630_35880 or cdf:CD630_35910 or haxi:HAALTHF_04080n.
- L-Glutamine + D-fructose-6-phosphate <=> L-Glutamate + D-Glucosamine phosphate in the cytosol. Glucosamine--Fructose-6-Phosphate Aminotransferase (Isomerizing) (EC 2.6.1.16), encoded by cdc:CD196_0132 or bprl:CL2_10100 or lfb:C1X05_09295.
- ATP + NH3 + L-Glutamate => ADP + Phosphate + L-Glutamine + H+ in the cytosol. Glutamate-Ammonia Ligase (EC 6.3.1.2), encoded by cdf:CD630_13430.
- H2O + ATP + L-Aspartate + L-Glutamine => PPi + AMP + L-Glutamate + 2 H+ + L-Asparagine in the cytosol. AS (EC 6.3.5.4), encoded by cdf:CD630_16320 or cdc:CD196_0376.
- H2O + L-Asparagine => NH3 + L-Aspartate in the cytosol. ASNN (EC 3.5.1.1, 3.5.1.38), encoded by oan:Oant_0630 or hht:F506_08165 or lec:LGMK_02530 or cdf:CD630_25160.
- L-Aspartate <=> NH3 + Fumarate in the cytosol. L-Aspartate ammonia-lyase (EC 3.5.1.38, 4.3.1.1), encoded by nev:NTE_00759 or slr:L21SP2_1966 or caby:Cabys_2095.
- L-Argininosuccinate <=> L-Arginine + Fumarate in the cytosol. 2-(Nomega-L-arginino)succinate arginine-lyase (fumarate-forming) (EC 4.3.2.1), encoded by cdf:CD630_25000.
- L-Aspartate + H+ => CO2 + L-Alanine in the cytosol. L-Aspartate 4-Carboxy-Lyase (L-Alanine-Forming) (EC 4.1.1.12), encoded by cdf:CD630_25150.
- L-Alanine + Glyoxalate <=> Pyruvate + Glycine in the cytosol. Alanine--Glyoxylate Aminotransferase (EC 2.6.1.44), encoded by pcl:Pcal_1612 or cex:CSE_12940.
- L-Aspartate <=> D-Aspartate in the cytosol. Aspartate Racemase (EC 5.1.1.13), encoded by cdc:CD196_1898 or cdf:CD630_22540.
- ATP + NH3 + L-Aspartate => L-Asparagine + PPi + AMP + 2 H+ in the cytosol. L-Aspartate:ammonia ligase (AMP-forming) (EC 6.3.1.1, 6.3.5.4), encoded by cdf:CD630_26950.
- H2O + O2 + L-Aspartate => NH3 + H2O2 + Oxaloacetate in the cytosol. L-ASPARTATE-OXIDASE-RXN (EC 1.4.3.16, 1.4.3.2), encoded by cdf:CD630_23710.
- ATP + L-Aspartate + Citrulline => PPi + AMP + 2 H+ + L-Argininosuccinate in the cytosol. ARGSS (EC 6.3.4.5), encoded by cdf:CD630_17850.
- 2 H2O + NADP + 1-Pyrroline-5-carboxylate => NADPH + L-Glutamate + H+ in the cytosol. (S)-1-Pyrroline-5-Carboxylate:Nadp+ Oxidoreductase (EC 1.5.1.12), no gene assigned.